Cardiolipin Biosynthesis CL(i-13:0/19:0/23:0/24:0) (SMP0245586, PW247342)

Organism: Homo sapiens
Category: Metabolite Pathway / Metabolic

Description
Cardiolipin (CL) is an important component of the inner mitochondrial membrane where it constitutes about 20% of the total lipid composition. It is essential for the optimal function of numerous enzymes that are involved in mitochondrial energy metabolism (Wikipedia). Cardiolipin biosynthesis occurs mainly in the mitochondria, but there also exists an alternative synthesis route for CDP-diacylglycerol that takes place in the endoplasmic reticulum. This second route may supplement this pathway. All membrane-localized enzymes are coloured dark green in the image. First, dihydroxyacetone phosphate (or glycerone phosphate) from glycolysis is used by the cytosolic enzyme glycerol-3-phosphate dehydrogenase [NAD(+)] to synthesize sn-glycerol 3-phosphate. Second, the mitochondrial outer membrane enzyme glycerol-3-phosphate acyltransferase esterifies an acyl-group to the sn-1 position of sn-glycerol 3-phosphate to form 1-acyl-sn-glycerol 3-phosphate (lysophosphatidic acid or LPA). Third, the enzyme 1-acyl-sn-glycerol-3-phosphate acyltransferase converts LPA into phosphatidic acid (PA or 1,2-diacyl-sn-glycerol 3-phosphate) by esterifying an acyl-group to the sn-2 position of the glycerol backbone. PA is then transferred to the inner mitochondrial membrane to continue cardiolipin synthesis. Fourth, magnesium-dependent phosphatidate cytidylyltransferase catalyzes the conversion of PA into CDP-diacylglycerol. Fifth, CDP-diacylglycerol--glycerol-3-phosphate 3-phosphatidyltransferase synthesizes phosphatidylglycerophosphate (PGP). Sixth, phosphatidylglycerophosphatase and protein-tyrosine phosphatase dephosphorylates PGP to form phosphatidylglycerol (PG). Last, cardiolipin synthase catalyzes the synthesis of cardiolipin by transferring a phosphatidyl group from a second CDP-diacylglycerol to PG. It requires a divalent metal cation cofactor.

Proteins
Glycerol-3-phosphate dehydrogenase [NAD(+)], cytoplasmic (GPD1, P21695); 1-Acyl-sn-glycerol-3-phosphate acyltransferase epsilon (AGPAT5, Q9NUQ2); Phosphatidate cytidylyltransferase 2 (CDS2, O95674); CDP-diacylglycerol--glycerol-3-phosphate 3-phosphatidyltransferase, mitochondrial (PGS1, Q32NB8); Phosphatidylglycerophosphatase and protein-tyrosine phosphatase 1 (PTPMT1, Q8WUK0); Cardiolipin synthase (CRLS1, Q9UJA2); Glycerol-3-phosphate acyltransferase

Genes in the diagram
GPAM

Metabolites
Coenzyme A; Cytidine monophosphate; Cytidine triphosphate; Dihydroxyacetone phosphate; Glycerol 3-phosphate; Hydrogen Ion; Isotridecanoyl-CoA; LysoPA(i-13:0/0:0); NAD; NADH; Nonadecanoyl-CoA; PG(16:0/16:0); Phosphate; Pyrophosphate; Water

Reactions among these elements
1. Dihydroxyacetone phosphate + NADH => Glycerol 3-phosphate + NAD; enzyme: Glycerol-3-phosphate dehydrogenase [NAD(+)], cytoplasmic (GPD1)
2. Isotridecanoyl-CoA + Glycerol 3-phosphate => Coenzyme A + LysoPA(i-13:0/0:0); enzyme: Glycerol-3-phosphate acyltransferase (GPAM)

References
PMID 16678169, PMID 21173190, PMID 22409430, PMID 16460752, PMID 24549054, PMID 7772607, PMID 14702039, PMID 17974005